One subsystem of L_lactis_NZ9000 (DriesClose/Validation-PaRMMoSaHN), a genome-scale metabolic model of an organism or community that the file does not name: 3 reactions and 2 genes.

1. ATP:nicotinamide-nucleotide adenylyltransferase, EC 2.7.7.18
   ATP + Nicotinamide ribonucleotide ⇌ PPi + NAD  (cytosol)
   Genes: KDHFCO_07675

2. ATP:nicotinamide-nucleotide adenylyltransferase, EC 2.7.7.18
   ATP + Nicotinate ribonucleotide ⇌ PPi + Deamido-NAD  (cytosol)
   Genes: KDHFCO_07675

3. deamido-NAD+:ammonia ligase (AMP-forming), EC 6.3.1.5
   ATP + NH3 + Deamido-NAD → PPi + 2 H+ + NAD + AMP  (cytosol)
   Genes: KDHFCO_07655

Genes: KDHFCO_07675, KDHFCO_07655

Subsystem: NAD de novo biosynthesis III